Sulfur metabolism - Trueperella pyogenes TP8
KEGG pathway tpyo00920
Organism: Trueperella pyogenes TP8 (Prokaryotes > Bacteria > Actinomycetota > Trueperella)
Genes are placed on KEGG's reference pathway by orthology. The organism may not use every step.
Class: Metabolism > Energy metabolism

Cysteine biosynthesis, serine => cysteine (module M00021, complete in this genome)
(1) L-Serine => O-Acetyl-L-serine. L-Serine + Acetyl-CoA <=> O-Acetyl-L-serine + CoA (R00586, EC 2.3.1.30). Catalysed by serine O-acetyltransferase: X956_07325.
(2) O-Acetyl-L-serine + Hydrogen sulfide => L-Cysteine. O-Acetyl-L-serine + Hydrogen sulfide <=> L-Cysteine + Acetate (R00897, EC 2.5.1.47). Catalysed by cysteine synthase: X956_07320.

Further reactions
- Hydrogen sulfide => Polysulfide. n Hydrogen sulfide + n Quinone <=> Polysulfide + n Hydroquinone (R10152, EC 1.8.5.4). Catalysed by sulfide:quinone oxidoreductase: X956_04735.
- Dimethyl sulfoxide => Dimethyl sulfide. Dimethyl sulfide + Menaquinone + H2O <=> Dimethyl sulfoxide + Menaquinol (R09501, EC 1.8.5.3). Catalysed by anaerobic dimethyl sulfoxide reductase subunit A: X956_09570; anaerobic dimethyl sulfoxide reductase subunit B: X956_09575.
- L-Homoserine => O-Succinyl-L-homoserine. Succinyl-CoA + L-Homoserine <=> CoA + O-Succinyl-L-homoserine (R01777, EC 2.3.1.46). Catalysed by homoserine O-acetyltransferase/O-succinyltransferase: X956_08655.
- Alkanesulfonate => Sulfite. Alkanesulfonate + Reduced FMN + Oxygen <=> Aldehyde + FMN + Sulfite + H2O (R07210, EC 1.14.14.5). Catalysed by FMN reductase: X956_07690.
- Methanesulfonic acid => Sulfite. Methanesulfonic acid + Reduced FMN + Oxygen <=> FMN + Sulfite + H2O + Formaldehyde (R10206, EC 1.14.14.34, 1.14.14.5). Catalysed by FMN reductase: X956_07690.

Modules complete in this genome
- Cysteine biosynthesis, serine => cysteine (M00021)
